One carbon pool by folate in an organism or community that the file does not name
Subsystem of bin12.mdl (vicru93/Community-scale-metabolic-modelling-in-AD), a genome-scale metabolic model of an organism or community that the file does not name. It holds 8 reactions and 10 genes.
The model file names no subsystems; reactions are grouped by the subsystem or pathway that their identifiers have in BiGG, VMH, KEGG or MetaCyc, so a group may be only a fragment of its pathway.

1. 5,6,7,8-Tetrahydrofolate:NADP+ oxidoreductase, EC 1.5.1.3
   NADP + Tetrahydrofolate <=> NADPH + H+ + Dihydrofolate  (cytosol)
   Genes: bin12.fa_assembly.RAST.CDS.2283 and bin12.fa_assembly.RAST.CDS.2283_mRNA
   Rhea 15011, 15012; KEGG R00939; MetaNetX MNXR139012

2. Dihydrofolate:NADP+ oxidoreductase, EC 1.5.1.3
   NADP + Dihydrofolate <=> NADPH + H+ + Folate  (cytosol)
   Genes: bin12.fa_assembly.RAST.CDS.2283 and bin12.fa_assembly.RAST.CDS.2283_mRNA
   Rhea 31106; KEGG R02236; MetaNetX MNXR97400

3. Formate:tetrahydrofolate ligase (ADP-forming), EC 6.3.4.3
   ATP + Formate + Tetrahydrofolate => ADP + Phosphate + 10-Formyltetrahydrofolate  (cytosol)
   KEGG R00943; MetaNetX MNXR139016

4. 5-methyltetrahydrofolate:NADP+ oxidoreductase, EC 1.5.1.20
   NADP + 5-Methyltetrahydrofolate <=> NADPH + H+ + 5-10-Methylenetetrahydrofolate  (cytosol)
   Genes: bin12.fa_assembly.RAST.CDS.2119 and bin12.fa_assembly.RAST.CDS.2119_mRNA
   Rhea 19820; KEGG R01224; MetaNetX MNXR141868, MNXR101752

5. 5-methyltetrahydrofolate:NAD+ oxidoreductase, EC 1.5.1.20
   NADH + H+ + 5-10-Methylenetetrahydrofolate => NAD + 5-Methyltetrahydrofolate  (cytosol)
   Genes: bin12.fa_assembly.RAST.CDS.2119 and bin12.fa_assembly.RAST.CDS.2119_mRNA
   Rhea 19824; KEGG R07168; MetaNetX MNXR101751, MNXR142121

6. 5-Formiminotetrahydrofolate ammonia-lyase (cyclizing), EC 4.3.1.4
   NH3 + 5-10-Methenyltetrahydrofolate => 2 H+ + 5-Formiminotetrahydrofolate  (cytosol)
   Genes: bin12.fa_assembly.RAST.CDS.2245 and bin12.fa_assembly.RAST.CDS.2658
   Rhea 22739; KEGG R02302; MetaNetX MNXR99667

7. 5-Formyltetrahydrofolate cyclo-ligase (ADP-forming), EC 6.3.3.2
   ATP + 5-Formyltetrahydrofolate => ADP + Phosphate + 5-10-Methenyltetrahydrofolate  (cytosol)
   Genes: bin12.fa_assembly.RAST.CDS.364_mRNA and bin12.fa_assembly.RAST.CDS.364
   Rhea 10491; KEGG R02301; MetaNetX MNXR99668

8. S-Aminomethyldihydrolipoylprotein:(6S)-tetrahydrofolate aminomethyltransferase (ammonia-forming), EC 2.1.2.10
   H2O + 5-10-Methenyltetrahydrofolate <=> H+ + 5-Formyltetrahydrofolate  (cytosol)
   Genes: bin12.fa_assembly.RAST.CDS.861_mRNA and bin12.fa_assembly.RAST.CDS.861
   KEGG R02300; MetaNetX MNXR99614